Mannan Metabolism in an organism or community that the file does not name
Subsystem of SRR9275468.asm1 (Gibbons-Lab/2021_microbiome_course_data), a genome-scale metabolic model of an organism or community that the file does not name. It holds 5 reactions and 2 genes.
The model file names no subsystems; reactions are grouped by the subsystem or pathway that their identifiers have in BiGG, VMH, KEGG or MetaCyc, so a group may be only a fragment of its pathway.

1. Hydrolysis of glucomannan (GLCMAN4)
   Glucomannan (n=4 repeat units, glc beta-1,4 man) + 3 H2O -> D-Glucose + 3 D-Mannose  (cytosol)
   Genes: k79_227_45 and k79_307_8

2. Hydrolysis of glucomannan (GLCMAN6)
   Glucomannan (n=6 repeat units, glc beta-1,4 man) + 5 H2O -> 2 D-Glucose + 4 D-Mannose  (cytosol)
   Genes: k79_227_45 and k79_307_8

3. Mannase (MANA3)
   H2O + Mannotetraose -> D-Mannose + Mannotriose (beta-1,4)  (cytosol)
   Genes: k79_307_8

4. Mannase (MANA2)
   H2O + Mannotriose (beta-1,4) -> D-Mannose + Mannobiose (beta-1,4)  (cytosol)
   Genes: k79_307_8

5. Mannase (MANA1)
   H2O + Mannobiose (beta-1,4) -> 2 D-Mannose  (cytosol)
   Genes: k79_307_8

Genes: k79_227_45, k79_307_8